One subsystem of AGORA2 Salmonella enterica subsp enterica serovar Newport str CVM 33953, a genome-scale metabolic model of Salmonella enterica subsp enterica serovar Newport str CVM 33953, version 2.01: 24 reactions and 19 genes.

1. oxidoreductase, EC 1.14.13.-
   2-Octaprenyl-3-methyl-6-methoxy-1,4-benzoquinone + NADPH + O2 => H2O + NADP+ + 2-Octaprenyl-3-methyl-5-hydroxy-6-methoxy-1,4-benzoquinone  (cytosol)
   Genes: 789645.3.1757_16.peg

2. 3-demethylubiquinone-9 3-o-methyltransferase, EC 2.1.1.64
   S-Adenosyl-L-methionine + 2-Octaprenyl-3-methyl-5-hydroxy-6-methoxy-1,4-benzoquinone <=> S-Adenosyl-L-homocysteine + Ubiquinone-8  (cytosol)
   Genes: 789645.3.1823_11.peg or 789645.3.1823_11.peg or 789645.3.3109_11.peg or 789645.3.3109_11.peg

3. S-adenosylmethione:2-demthylmenaquinone methyltransferase (menaquinone 8)
   2-Demethylmenaquinone 8 + S-Adenosyl-L-methionine <=> S-Adenosyl-L-homocysteine + H+ + Menaquinone 8  (cytosol)
   Genes: 789645.3.4699.peg

4. S-adenosylmethione:2-demthylmenaquinole methyltransferase (menaquinone 8), EC 2.1.1.163
   2-Demethylmenaquinol 8 + S-Adenosyl-L-methionine => S-Adenosyl-L-homocysteine + H+ + Menaquinol 8  (cytosol)

5. Chorismate pyruvate lyase, EC 4.1.3.40
   chorismate => 4-hydroxybenzoate + Pyruvate  (cytosol)
   Genes: 789645.3.4060_1.peg

6. Hydroxybenzoate octaprenyltransferase, EC 2.5.1.39
   4-hydroxybenzoate + all-trans-Octaprenyl diphosphate => 3-Octaprenyl-4-hydroxybenzoate + Diphosphate  (cytosol)
   Genes: 789645.3.4059_4.peg

7. Octaprenyl-hydroxybenzoate decarboxylase, EC 4.1.1.-
   3-Octaprenyl-4-hydroxybenzoate + H+ => 2-Octaprenylphenol + CO2  (cytosol)
   Genes: 789645.3.4691_6.peg

8. R04987, EC 1.14.13.-
   2-Octaprenylphenol + H+ + NADPH + O2 => 2-Octaprenyl-6-hydroxyphenol + H2O + NADP+  (cytosol)
   Genes: 789645.3.362.peg

9. 2-octaprenyl-6-hydroxyphenol methylase, EC 2.1.1.222, 2.1.1.64
   2-Octaprenyl-6-hydroxyphenol + S-Adenosyl-L-methionine => 2-Octaprenyl-6-methoxyphenol + S-Adenosyl-L-homocysteine + H+  (cytosol)
   Genes: 789645.3.1823_11.peg or 789645.3.1823_11.peg or 789645.3.3109_11.peg or 789645.3.3109_11.peg

10. 2-octaprenyl-6-methoxyphenol hydroxylase, EC 1.14.13.-
   2-Octaprenyl-6-methoxyphenol + O2 => 2-Octaprenyl-6-methoxy-1,4-benzoquinone + H2O  (cytosol)
   Genes: 789645.3.363.peg

11. 2-octaprenyl-6-methoxyphenol hydroxylase (anaerobic), EC 1.14.13.-
   2-Octaprenyl-6-methoxyphenol + 2 ATP + 3 H2O + NAD+ => 2-Octaprenyl-6-methoxy-1,4-benzoquinol + 2 ADP + 3 H+ + NADH + 2 phosphate  (cytosol)

12. 2-Octaprenyl-6-methoxy-benzoquinol methylase, EC 2.1.1.201
   2-Octaprenyl-6-methoxy-1,4-benzoquinol + S-Adenosyl-L-methionine => 2-Octaprenyl-3-methyl-6-methoxy- 1,4-benzoquinol + S-Adenosyl-L-homocysteine + H+  (cytosol)

13. 2-Octaprenyl-3-methyl-6-methoxy-1,4-benzoquinol hydroxylase (anaerobic), EC 1.14.13.-
   2-Octaprenyl-3-methyl-6-methoxy- 1,4-benzoquinol + 2 ATP + 3 H2O + NAD+ => 2-Octaprenyl-3-methyl-5-hydroxy-6-methoxy-1,4-benzoquinol + 2 ADP + 3 H+ + NADH + 2 phosphate  (cytosol)

14. 3-Dimethylubiquinonol 3-methyltransferase, EC 2.1.1.64
   2-Octaprenyl-3-methyl-5-hydroxy-6-methoxy-1,4-benzoquinol + S-Adenosyl-L-methionine => S-Adenosyl-L-homocysteine + H+ + Ubiquinol-8  (cytosol)

15. 2-Octaprenylphenol hydroxylase (anaerobic)
   2-Octaprenylphenol + 2 ATP + 3 H2O + NAD+ => 2-Octaprenyl-6-hydroxyphenol + 2 ADP + 3 H+ + NADH + 2 phosphate  (cytosol)

16. isochorismate synthase, EC 5.4.99.6
   chorismate <=> Isochorismate  (cytosol)
   Genes: 789645.3.3144.peg

17. 2-succinyl-5-enolpyruvyl-6-hydroxy-3-cyclohexene-1-carboxylic-acid synthase, EC 2.2.1.9
   2-Oxoglutarate + H+ + Isochorismate => 2-Succinyl-5-enolpyruvyl-6-hydroxy-3-cyclohexene-1-carboxylate + CO2  (cytosol)
   Genes: 789645.3.3143.peg

18. 2-succinyl-6-hydroxy-2,4-cyclohexadiene-1-carboxylate synthase, EC 4.2.99.20
   2-Succinyl-5-enolpyruvyl-6-hydroxy-3-cyclohexene-1-carboxylate => 2-Succinyl-6-hydroxy-2,4-cyclohexadiene-1-carboxylate + Pyruvate  (cytosol)
   Genes: 789645.3.3142.peg

19. O-succinylbenzoate-CoA synthase, EC 4.2.1.-
   2-Succinyl-6-hydroxy-2,4-cyclohexadiene-1-carboxylate => H2O + o-Succinylbenzoate  (cytosol)
   Genes: 789645.3.3140.peg

20. o-succinylbenzoate-CoA ligase, EC 6.2.1.26
   ATP + CoA + o-Succinylbenzoate => AMP + Diphosphate + O-Succinylbenzoyl-CoA  (cytosol)
   Genes: 789645.3.3139.peg

21. 1,4-dihydroxy-2-naphthoyl-CoA synthase
   H+ + O-Succinylbenzoyl-CoA => 1,4-Dihydroxy-2-naphthoyl-CoA + H2O  (cytosol)
   Genes: SEEN953_RS39190 or SEEN953_RS26460

22. 1,4-dihydroxy-2-naphthoyl-CoA hydrolase
   1,4-Dihydroxy-2-naphthoyl-CoA + H2O => CoA + 1,4-Dihydroxy-2-naphthoate + H+  (cytosol)
   Genes: 789645.3.2840.peg

23. 1,4-dihydroxy-2-naphthoate octaprenyltransferase
   1,4-Dihydroxy-2-naphthoate + all-trans-Octaprenyl diphosphate => 2-Demethylmenaquinone 8 + CO2 + H+ + Diphosphate  (cytosol)
   Genes: 789645.3.1314.peg

24. naphthoate synthase, EC 4.1.3.36
   O-Succinylbenzoyl-CoA => CoA + 1,4-Dihydroxy-2-naphthoate  (cytosol)
   Genes: 789645.3.3141.peg

Subsystem: Ubiquinone and other terpenoid-quinone biosynthesis